One subsystem of Path2Models BMID000000140533, a genome-scale metabolic model of Pyrococcus sp. (strain NA2): 32 reactions and 34 genes.
The model assigns no subsystems; reactions are grouped by the KEGG pathway of their KEGG reaction, so a group may be only a fragment of its pathway. Arrows are two-way because the pipeline did not curate directions.

1. D-fructose-1,6-bisphosphate D-glyceraldehyde-3-phosphate-lyase (glycerone-phosphate-forming), EC 4.1.2.13
   D-fructofuranose 1,6-bisphosphate(4-) <-> D-glyceraldehyde 3-phosphate + glycerone phosphate  (intracellular)
   Genes: fba or fbp

2. D-glyceraldehyde-3-phosphate aldose-ketose-isomerase, EC 5.3.1.1
   glycerone phosphate <-> D-glyceraldehyde 3-phosphate  (intracellular)
   Genes: tpiA

3. D-glyceraldehyde-3-phosphate:NAD+ oxidoreductase (phosphorylating), EC 1.2.1.12, 1.2.1.13, 1.2.1.59
   H(+) + NADH(2-) + 3-phosphonato-D-glyceroyl phosphate(4-) <-> D-glyceraldehyde 3-phosphate + NAD(+) + phosphate  (intracellular)
   Genes: PNA2_RS02210

4. D-glyceraldehyde-3-phosphate:NADP+ oxidoreductase (phosphorylating), EC 1.2.1.13, 1.2.1.59
   H(+) + 3-phosphonato-D-glyceroyl phosphate(4-) + NADPH <-> NADP(+) + D-glyceraldehyde 3-phosphate + phosphate  (intracellular)
   Genes: PNA2_RS02210

5. D-glyceraldehyde-3-phosphate:ferredoxin oxidoreductase, EC 1.2.7.5, 1.2.7.6
   2 H(+) + 3-phospho-D-glycerate + 2 reduced ferredoxin <-> 2 oxidized ferredoxin + H2O + D-glyceraldehyde 3-phosphate  (intracellular)
   Genes: gor or PNA2_RS02830 or aor or for

6. D-glyceraldehyde 3-phosphate:NADP+ oxidoreductase, EC 1.2.1.9
   H2O + NADP(+) + D-glyceraldehyde 3-phosphate <-> 2 H(+) + 3-phospho-D-glycerate + NADPH  (intracellular)
   Genes: PNA2_RS02830 or gor or aor or for

7. 2-Phospho-D-glycerate 2,3-phosphomutase, EC 5.4.2.1, 5.4.2.4
   3-phospho-D-glycerate <-> 2-phospho-D-glycerate  (intracellular)
   Genes: PNA2_RS02880

8. 2-phospho-D-glycerate hydro-lyase (phosphoenolpyruvate-forming), EC 4.2.1.11
   H2O + phosphoenolpyruvate <-> 2-phospho-D-glycerate  (intracellular)
   Genes: PNA2_RS01105 or eno

9. ATP:3-phospho-D-glycerate 1-phosphotransferase, EC 2.7.2.3
   3-phosphonato-D-glyceroyl phosphate(4-) + ADP <-> 3-phospho-D-glycerate + ATP  (intracellular)
   Genes: PNA2_RS08625

10. pyruvate:ferredoxin 2-oxidoreductase (CoA-acetylating), EC 1.2.7.-, 1.2.7.1
   H(+) + CO(2) + reduced ferredoxin + acetyl-CoA(4-) <-> CoA + oxidized ferredoxin + pyruvate  (intracellular)
   Genes: PNA2_RS06555 or porA or PNA2_RS06570 or porD or porA or porB

11. ATP:pyruvate 2-O-phosphotransferase, EC 2.7.1.40
   pyruvate + ATP <-> H(+) + ADP + phosphoenolpyruvate  (intracellular)
   Genes: pyk or ndk or ppsA

12. GTP:oxaloacetate carboxy-lyase (adding GTP;phosphoenolpyruvate-forming), EC 4.1.1.32
   H(+) + oxaloacetate + GTP <-> CO(2) + GDP(2-) + phosphoenolpyruvate  (intracellular)
   Genes: PNA2_RS04745 or ppcA

13. ITP:oxaloacetate carboxy-lyase (adding ITP; phosphoenolpyruvate-forming), EC 4.1.1.32, 4.1.1.49
   H(+) + CO(2) + phosphoenolpyruvate + IDP <-> ITP(3-) + oxaloacetate  (intracellular)
   Genes: PNA2_RS04745 or ppcA

14. ATP:oxaloacetate carboxy-lyase (transphosphorylating;phosphoenolpyruvate-forming), EC 4.1.1.49
   CO(2) + ADP + phosphoenolpyruvate <-> ATP + oxaloacetate  (intracellular)
   Genes: ppcA or PNA2_RS04745

15. pyruvate:thiamin diphosphate acetaldehydetransferase (decarboxylating), EC 1.2.4.1, 2.2.1.6, 4.1.1.1
   H(+) + H(+) + pyruvate + Thiamine diphosphate <-> CO(2) + 2-Hydroxyethyl-ThPP  (intracellular)
   Genes: ilvB or PNA2_RS06555 or porA or PNA2_RS06570 or porD or porA or porB

16. R03270, EC 1.2.4.1
   H(+) + [Dihydrolipoyllysine-residue acetyltransferase] S-acetyldihydrolipoyllysine + Thiamine diphosphate <-> 2-Hydroxyethyl-ThPP + Enzyme N6-(lipoyl)lysine  (intracellular)
   Genes: PNA2_RS06555 or porA or PNA2_RS06570 or porD or porA or porB

17. enzyme N6-(dihydrolipoyl)lysine:NAD+ oxidoreductase, EC 1.8.1.4
   H(+) + NADH(2-) + Enzyme N6-(lipoyl)lysine <-> dihydrolipoylprotein + NAD(+)  (intracellular)
   Genes: PNA2_RS01295 or PNA2_RS01300 or PNA2_RS01305 or PNA2_RS01310 or PNA2_RS01315 or PNA2_RS01320 or PNA2_RS01325 or PNA2_RS06555 or porA or PNA2_RS06570 or porD or porA or porB

18. acetyl-CoA:enzyme N6-(dihydrolipoyl)lysine S-acetyltransferase, EC 2.3.1.12
   dihydrolipoylprotein + acetyl-CoA(4-) <-> CoA + [Dihydrolipoyllysine-residue acetyltransferase] S-acetyldihydrolipoyllysine  (intracellular)
   Genes: PNA2_RS06555 or porA or PNA2_RS06570 or porD or porA or porB

19. D-Fructose-1,6-bisphosphate 1-phosphohydrolase, EC 3.1.3.11
   H2O + D-fructofuranose 1,6-bisphosphate(4-) <-> beta-D-fructofuranose 6-phosphate(2-) + phosphate  (intracellular)
   Genes: fbp or pfkC or PNA2_RS06110

20. alpha-D-Glucose 6-phosphate ketol-isomerase, EC 5.3.1.9
   beta-D-fructofuranose 6-phosphate(2-) <-> alpha-D-glucose 6-phosphate(2-)  (intracellular)
   Genes: pgiA

21. alpha-D-Glucose 1-phosphate 1,6-phosphomutase, EC 5.4.2.10, 5.4.2.2, 5.4.2.5, 5.4.2.6, 5.4.2.8
   alpha-D-glucose 6-phosphate(2-) <-> alpha-D-glucose 1-phosphate(2-)  (intracellular)
   Genes: glmM

22. alpha-D-Glucose 6-phosphate ketol-isomerase, EC 5.1.3.15, 5.3.1.9
   alpha-D-glucose 6-phosphate(2-) <-> beta-D-glucose 6-phosphate(2-)  (intracellular)
   Genes: pgiA

23. D-glucose-6-phosphate aldose-ketose-isomerase, EC 5.3.1.9
   beta-D-fructofuranose 6-phosphate(2-) <-> beta-D-glucose 6-phosphate(2-)  (intracellular)
   Genes: pgiA

24. ADP:D-glucose 6-phosphotransferase, EC 2.7.1.147
   H(+) + AMP + beta-D-glucose 6-phosphate(2-) <-> beta-D-glucose + ADP  (intracellular)
   Genes: pfkC or PNA2_RS06110

25. ATP:beta-D-glucose 6-phosphotransferase, EC 2.7.1.1, 2.7.1.2
   H(+) + beta-D-glucose 6-phosphate(2-) + ADP <-> beta-D-glucose + ATP  (intracellular)
   Genes: pfkC or PNA2_RS06110

26. Polyphosphate:D-glucose 6-phosphotransferase, EC 2.7.1.63
   beta-D-glucose + an oligophosphate <-> an oligophosphate + beta-D-glucose 6-phosphate(2-)  (intracellular)
   Genes: pfkC or PNA2_RS06110

27. Polyphosphate:D-glucose 6-phosphotransferase, EC 2.7.1.63
   an oligophosphate + alpha-D-glucose <-> an oligophosphate + alpha-D-glucose 6-phosphate(2-)  (intracellular)
   Genes: pfkC or PNA2_RS06110

28. ADP:D-glucose 6-phosphotransferase, EC 2.7.1.147
   H(+) + AMP + alpha-D-glucose 6-phosphate(2-) <-> ADP + alpha-D-glucose  (intracellular)
   Genes: pfkC or PNA2_RS06110

29. ATP:alpha-D-glucose 6-phosphotransferase, EC 2.7.1.1, 2.7.1.2
   H(+) + alpha-D-glucose 6-phosphate(2-) + ADP <-> ATP + alpha-D-glucose  (intracellular)
   Genes: pfkC or PNA2_RS06110

30. alpha-D-Glucose 6-phosphate phosphohydrolase, EC 3.1.3.9
   H2O + alpha-D-glucose 6-phosphate(2-) <-> phosphate + alpha-D-glucose  (intracellular)
   Genes: pfkC or PNA2_RS06110

31. ADP:D-fructose-6-phosphate 1-phosphotransferase, EC 2.7.1.146
   H(+) + AMP + D-fructofuranose 1,6-bisphosphate(4-) <-> ADP + beta-D-fructofuranose 6-phosphate(2-)  (intracellular)
   Genes: pfkC or PNA2_RS06110 or fbp

32. ATP:D-fructose-6-phosphate 1-phosphotransferase, EC 2.7.1.11
   H(+) + D-fructofuranose 1,6-bisphosphate(4-) + ADP <-> ATP + beta-D-fructofuranose 6-phosphate(2-)  (intracellular)
   Genes: pfkC or PNA2_RS06110 or fbp

Genes: fba, fbp, pyk, ndk, ppsA, PNA2_RS01105, eno, PNA2_RS02880, tpiA, pfkC, PNA2_RS06110, pgiA, glmM, PNA2_RS08625, PNA2_RS04745, ppcA, PNA2_RS02210, gor, PNA2_RS02830, aor, for, PNA2_RS06555, porA, PNA2_RS06570, porD, porB, ilvB, PNA2_RS01295, PNA2_RS01300, PNA2_RS01305, PNA2_RS01310, PNA2_RS01315, PNA2_RS01320, PNA2_RS01325

Subsystem: Glycolysis / Gluconeogenesis